Biosynthesis of nucleotide sugars - Clostridium botulinum A Hall
KEGG pathway cbh01250
Organism: Clostridium botulinum A Hall (Prokaryotes > Bacteria > Clostridia > Clostridium)
The steps and any description are KEGG's general ones. This genome's genes are matched to them by orthology.
Only part of this genome's gene assignments is listed here.
Class: Pathway map

UDP-MurNAc biosynthesis, Fru-6P => UDP-MurNAc (module M00995, complete in this genome)
1. D-Fructose 6-phosphate => D-Glucosamine 6-phosphate. L-Glutamine + D-Fructose 6-phosphate <=> L-Glutamate + D-Glucosamine 6-phosphate (R00768, EC 2.6.1.16). Catalysed by glutamine---fructose-6-phosphate transaminase (isomerizing): glmS (CLC_3355).
2. D-Glucosamine 6-phosphate => alpha-D-Glucosamine 1-phosphate. alpha-D-Glucosamine 1-phosphate <=> D-Glucosamine 6-phosphate (R02060, EC 5.4.2.10). Catalysed by phosphoglucosamine mutase: glmM (CLC_3365).
3. alpha-D-Glucosamine 1-phosphate => N-Acetyl-alpha-D-glucosamine 1-phosphate. Acetyl-CoA + alpha-D-Glucosamine 1-phosphate <=> CoA + N-Acetyl-alpha-D-glucosamine 1-phosphate (R05332, EC 2.3.1.157). Catalysed by bifunctional UDP-N-acetylglucosamine pyrophosphorylase / glucosamine-1-phosphate N-acetyltransferase: glmU (CLC_3523).
4. N-Acetyl-alpha-D-glucosamine 1-phosphate => UDP-N-acetyl-alpha-D-glucosamine. UTP + N-Acetyl-alpha-D-glucosamine 1-phosphate <=> Diphosphate + UDP-N-acetyl-alpha-D-glucosamine (R00416, EC 2.7.7.23). Catalysed by bifunctional UDP-N-acetylglucosamine pyrophosphorylase / glucosamine-1-phosphate N-acetyltransferase: glmU.
5. UDP-N-acetyl-alpha-D-glucosamine => UDP-N-acetyl-3-(1-carboxyvinyl)-D-glucosamine. Phosphoenolpyruvate + UDP-N-acetyl-alpha-D-glucosamine <=> UDP-N-acetyl-3-(1-carboxyvinyl)-D-glucosamine + Orthophosphate (R00660, EC 2.5.1.7). Catalysed by UDP-N-acetylglucosamine 1-carboxyvinyltransferase: murA-1 (CLC_0207), murA-2 (CLC_3545).
6. UDP-N-acetyl-3-(1-carboxyvinyl)-D-glucosamine => UDP-N-acetylmuramate. UDP-N-acetylmuramate + NAD+ <=> UDP-N-acetyl-3-(1-carboxyvinyl)-D-glucosamine + NADH + H+ (R03191, EC 1.3.1.98). Catalysed by UDP-N-acetylmuramate dehydrogenase: murB (CLC_3321). Alternatively: UDP-N-acetylmuramate + NADP+ <=> UDP-N-acetyl-3-(1-carboxyvinyl)-D-glucosamine + NADPH + H+ (R03192, EC 1.3.1.98). Catalysed by UDP-N-acetylmuramate dehydrogenase: murB.

UDP-Glc biosynthesis, Glc => UDP-Glc (module M00549, complete in this genome)
1. alpha-D-Glucose => alpha-D-Glucose 6-phosphate. ATP + alpha-D-Glucose <=> ADP + alpha-D-Glucose 6-phosphate (R01786, EC 2.7.1.2). Catalysed by glucokinase: CLC_1631.
2. alpha-D-Glucose 6-phosphate => D-Glucose 1-phosphate. D-Glucose 1-phosphate <=> alpha-D-Glucose 6-phosphate (R00959, EC 5.4.2.2). Catalysed by phosphoglucomutase: CLC_3018, CLC_3618.
3. D-Glucose 1-phosphate => UDP-glucose. UTP + D-Glucose 1-phosphate <=> Diphosphate + UDP-glucose (R00289, EC 2.7.7.9). Catalysed by UTP--glucose-1-phosphate uridylyltransferase: galU (CLC_3016).

UDP-Galf biosynthesis, UDP-Glc => UDP-Galf (module M01004, complete in this genome)
1. UDP-glucose <=> UDP-alpha-D-galactose (R00291, EC 5.1.3.2). Catalysed by UDP-glucose 4-epimerase: CLC_2043, CLC_2552, galE (CLC_2653).
2. UDP-alpha-D-galactose <=> UDP-alpha-D-galactofuranose (R00505, EC 5.4.99.9). Catalysed by UDP-galactopyranose mutase: glf (CLC_2558).

dTDP-L-Rha biosynthesis, Glc-1P => dTDP-L-Rha (module M00793, partly present)
1. D-Glucose 1-phosphate => dTDP-glucose. dTTP + D-Glucose 1-phosphate <=> Diphosphate + dTDP-glucose (R02328, EC 2.7.7.24). Catalysed by glucose-1-phosphate thymidylyltransferase: CLC_1999.
2. dTDP-glucose => dTDP-4-oxo-6-deoxy-D-glucose. dTDP-glucose <=> dTDP-4-oxo-6-deoxy-D-glucose + H2O (R06513, EC 4.2.1.46). Catalysed by dTDP-glucose 4,6-dehydratase: rfbB (CLC_2000).
3. dTDP-4-oxo-6-deoxy-D-glucose <=> dTDP-4-dehydro-beta-L-rhamnose (R06514, EC 5.1.3.13). Catalysed by dTDP-4-dehydrorhamnose 3,5-epimerase: rfbC (CLC_2589).
4. dTDP-4-dehydro-beta-L-rhamnose => dTDP-L-rhamnose. Reaction R02777.

UDP-ManNAc3NAcA biosynthesis, UDP-GlcNAc => UDP-ManNAc3NAcA (module M01035, partly present)
1. UDP-N-acetyl-alpha-D-glucosamine => UDP-N-acetyl-2-amino-2-deoxy-D-glucuronate. UDP-N-acetyl-alpha-D-glucosamine + 2 NAD+ + H2O <=> UDP-N-acetyl-2-amino-2-deoxy-D-glucuronate + 2 NADH + 2 H+ (R00421, EC 1.1.1.136). Catalysed by UDP-N-acetyl-D-glucosamine dehydrogenase: CLC_3010.
2. UDP-N-acetyl-2-amino-2-deoxy-D-glucuronate => UDP-2-acetamido-2-deoxy-alpha-D-ribo-hex-3-uluronate. UDP-N-acetyl-2-amino-2-deoxy-D-glucuronate + NAD+ <=> UDP-2-acetamido-2-deoxy-alpha-D-ribo-hex-3-uluronate + NADH + H+ (R10140, EC 1.1.1.335). Catalysed by UDP-N-acetyl-2-amino-2-deoxyglucuronate dehydrogenase: CLC_3009.
3. UDP-2-acetamido-2-deoxy-alpha-D-ribo-hex-3-uluronate => UDP-2-acetamido-3-amino-2,3-dideoxy-alpha-D-glucuronate. Reaction R10141.
4. UDP-2-acetamido-3-amino-2,3-dideoxy-alpha-D-glucuronate => UDP-2,3-diacetamido-2,3-dideoxy-alpha-D-glucuronate. Reaction R10100.
5. UDP-2,3-diacetamido-2,3-dideoxy-alpha-D-glucuronate <=> UDP-2,3-diacetamido-2,3-dideoxy-alpha-D-mannuronate (R09600, EC 5.1.3.23). Catalysed by UDP-GlcNAc3NAcA epimerase: CLC_3002.

GDP-Man biosynthesis, Fru-6P => GDP-Man (module M01000, partly present)
1. D-Fructose 6-phosphate <=> D-Mannose 6-phosphate. D-Mannose 6-phosphate <=> D-Fructose 6-phosphate (R00772, EC 5.3.1.8). Catalysed by mannose-6-phosphate isomerase: manA (CLC_0468).
2. D-Mannose 6-phosphate => D-Mannose 1-phosphate. Reaction R01818.
3. D-Mannose 1-phosphate => GDP-mannose. GTP + D-Mannose 1-phosphate <=> Diphosphate + GDP-mannose (R00885, EC 2.7.7.13). Catalysed by mannose-1-phosphate guanylyltransferase: CLC_0150.

Further reactions
* 2,4-Bis(acetamido)-2,4,6-trideoxy-beta-L-altropyranose => Pseudaminic acid. 2,4-Bis(acetamido)-2,4,6-trideoxy-beta-L-altropyranose + Phosphoenolpyruvate + H2O <=> Pseudaminic acid + Orthophosphate (R09841, EC 2.5.1.97). Catalysed by pseudaminic acid synthase: CLC_2594.
* D-Glucose 1-phosphate => CDP-glucose. CTP + D-Glucose 1-phosphate <=> Diphosphate + CDP-glucose (R00956, EC 2.7.7.33). Catalysed by glucose-1-phosphate cytidylyltransferase: rfbF (CLC_2592).
* UDP-N-acetyl-alpha-D-glucosamine <=> UDP-N-acetyl-D-mannosamine (R00420, EC 5.1.3.14). Catalysed by UDP-N-acetylglucosamine 2-epimerase (non-hydrolysing): mnaA (CLC_0196).
* alpha-D-Glucose 6-phosphate <=> D-Fructose 6-phosphate (R13199, EC 5.3.1.9). Catalysed by glucose-6-phosphate isomerase: pgi (CLC_3221).
* UDP-L-arabinose <=> UDP-L-arabinofuranose (R09009, EC 5.4.99.9). Catalysed by UDP-galactopyranose mutase: glf.

Modules complete in this genome
* UDP-Glc biosynthesis, Glc => UDP-Glc (M00549)
* UDP-GlcNAc biosynthesis, prokaryotes, Fru-6P => UDP-GlcNAc (M00909)
* UDP-MurNAc biosynthesis, Fru-6P => UDP-MurNAc (M00995)
* UDP-Galf biosynthesis, UDP-Glc => UDP-Galf (M01004)
